One subsystem of AGORA2 Yersinia enterocolitica FORC 002, a genome-scale metabolic model of Yersinia enterocolitica FORC 002, version 2.01: 36 reactions and 22 genes.

- Acetyl-CoA + D-Glucosamine 1-phosphate -> N-Acetyl-D-glucosamine 1-phosphate + CoA + H+ in the cytosol. glucosamine-1-phosphate N-acetyltransferase (EC 2.3.1.157), encoded by Yersinia_enterocolitica_FORC_002__.RAST.CDS.4442 and Yersinia_enterocolitica_FORC_002__.RAST.CDS.4442. MetaNetX MNXR2417.
- ATP + Ammonium + Undecaprenyl-diphospho-N-acetylmuramoyl-(N-acetylglucosamine)-L-alanyl-D-glutamyl-L-lysyl-D-alanyl-D-alanine -> ADP + H+ + phosphate + Undecaprenyl-diphospho-N-acetylmuramoyl-(N-acetylglucosamine)-L-alanyl-D-glutaminyl-L-lysyl-D-alanyl-D-alanine in the cytosol. glutamine synthetase (uaaAgld) (EC 6.3.1.2), encoded by Yersinia_enterocolitica_FORC_002__.RAST.CDS.28. MetaNetX MNXR83019.
- Glycerol 3-phosphate + fa6coa,Iso-C16:0 CoA Isohexadecanoyl-CoA <-> 1-hexadecanoyl-sn-glycerol 3-phosphate + CoA in the cytosol. Hexadecanoyl(palmitoyl)-glycerol-3-phosphate O-acyltransferase, encoded by Yersinia_enterocolitica_FORC_002__.RAST.CDS.4059 or (Yersinia_enterocolitica_FORC_002__.RAST.CDS.3796 and Yersinia_enterocolitica_FORC_002__.RAST.CDS.2631). MetaNetX MNXR80496.
- D-Glucosamine 1-phosphate <-> D-Glucosamine 6-phosphate in the cytosol. phosphoglucosamine mutase (EC 5.4.2.10), encoded by Yersinia_enterocolitica_FORC_002__.RAST.CDS.470. MetaNetX MNXR4183.
- Glycerol 3-phosphate + Stearoyl-CoA (n-C18:0CoA) -> 1-octadecanoyl-sn-glycerol 3-phosphate + CoA in the cytosol. Stearoyl-glycerol-3-phosphate O-acyltransferase, encoded by Yersinia_enterocolitica_FORC_002__.RAST.CDS.4059 or (Yersinia_enterocolitica_FORC_002__.RAST.CDS.2631 and Yersinia_enterocolitica_FORC_002__.RAST.CDS.3796). MetaNetX MNXR92341.
- Glycerol 3-phosphate + Tetradecanoyl-CoA (n-C14:0CoA) <-> 1-tetradecanoyl-sn-glycerol 3-phosphate + CoA in the cytosol. Tetradecanoyl-CoA(myristoyl)-glycerol-3-phosphate O-acyltransferase, encoded by Yersinia_enterocolitica_FORC_002__.RAST.CDS.4059 or (Yersinia_enterocolitica_FORC_002__.RAST.CDS.2631 and Yersinia_enterocolitica_FORC_002__.RAST.CDS.3796). MetaNetX MNXR28660.
- dTDP-4-dehydro-6-deoxy-alpha-D-glucose(2-) + L-glutamate -> 2-Oxoglutarate + dTDP-4-amino-4,6-dideoxy-D-galactose in the cytosol. dTDP-4-amino-4,6-dideoxy-D-glucose transaminase (EC 2.6.1.59), encoded by Yersinia_enterocolitica_FORC_002__.RAST.CDS.195. MetaNetX MNXR76035.
- Acetyl-CoA + dTDP-4-amino-4,6-dideoxy-D-galactose -> CoA + dTDP-4-acetamido-4,6-dideoxy-D-galactose + H+ in the cytosol. dTDP-4-amino-4,6-dideoxy-D-glucose acetyltransferase (EC 2.3.1.210), encoded by Yersinia_enterocolitica_FORC_002__.RAST.CDS.194. MetaNetX MNXR94268.
- dTDP-4-dehydro-6-deoxy-alpha-D-glucose(2-) -> dTDP-4-dehydro-6-deoxy-L-mannose(2-) in the cytosol. DTDP-4-Dehydrorhamnose 3, 5-Epimerase (EC 5.1.3.13), encoded by Yersinia_enterocolitica_FORC_002__.RAST.CDS.4273. MetaNetX MNXR74752.
- Myristoyllipoteichoic acid (n=24), linked, unsubstituted + 24 UDP-N-acetyl-alpha-D-glucosamine(2-) <-> 24 H+ + Myristoyllipoteichoic acid (n=24), linked, N-acetyl-D-glucosamine + 24 UDP in the cytosol. myristoyl-lipoteichoic acid synthesis (n=24), linked, N-acetylglucosamine substituted (EC 2.7.8.-), encoded by Yersinia_enterocolitica_FORC_002__.RAST.CDS.1131 or Yersinia_enterocolitica_FORC_002__.RAST.CDS.188. MetaNetX MNXR67455.
- Palmitoyllipoteichoic acid (n=24), linked, unsubstituted + 24 UDP-N-acetyl-alpha-D-glucosamine(2-) <-> 24 H+ + Palmitoyllipoteichoic acid (n=24), linked, N-acetyl-D-glucosamine + 24 UDP in the cytosol. palmitoyl-lipoteichoic acid synthesis (n=24), linked, N-acetylglucosamine substituted (EC 2.7.8.-), encoded by Yersinia_enterocolitica_FORC_002__.RAST.CDS.1131 or Yersinia_enterocolitica_FORC_002__.RAST.CDS.188. MetaNetX MNXR67454.
- Stearoyllipoteichoic acid (n=24), linked, unsubstituted + 24 UDP-N-acetyl-alpha-D-glucosamine(2-) <-> 24 H+ + Stearoyllipoteichoic acid (n=24), linked, N-acetyl-D-glucosamine + 24 UDP in the cytosol. stearoyl-lipoteichoic acid synthesis (n=24), linked, N-acetylglucosamine substituted (EC 2.7.8.-), encoded by Yersinia_enterocolitica_FORC_002__.RAST.CDS.188 or Yersinia_enterocolitica_FORC_002__.RAST.CDS.1131. MetaNetX MNXR67456.
- Anteisopentadecanoyllipoteichoic acid (n=24), linked, unsubstituted + 24 UDP-N-acetyl-alpha-D-glucosamine(2-) <-> Anteisopentadecanoyllipoteichoic acid (n=24), linked, N-acetyl-D-glucosamine + 24 H+ + 24 UDP in the cytosol. anteisopentadecanoyl-lipoteichoic acid synthesis (n=24), linked, N-acetylglucosamine substituted (EC 2.7.8.-), encoded by Yersinia_enterocolitica_FORC_002__.RAST.CDS.1131 or Yersinia_enterocolitica_FORC_002__.RAST.CDS.188. MetaNetX MNXR67461.
- Anteisoheptadecanoyllipoteichoic acid (n=24), linked, unsubstituted + 24 UDP-N-acetyl-alpha-D-glucosamine(2-) <-> Anteisoheptadecanoyllipoteichoic acid (n=24), linked, N-acetyl-D-glucosamine + 24 H+ + 24 UDP in the cytosol. anteisoheptadecanoyl-lipoteichoic acid synthesis (n=24), linked, N-acetylglucosamine substituted (EC 2.7.8.-), encoded by Yersinia_enterocolitica_FORC_002__.RAST.CDS.188 or Yersinia_enterocolitica_FORC_002__.RAST.CDS.1131. MetaNetX MNXR67458.
- Isotetradecanoyllipoteichoic acid (n=24), linked, unsubstituted + 24 UDP-N-acetyl-alpha-D-glucosamine(2-) <-> 24 H+ + Isotetradecanoyllipoteichoic acid (n=24), linked, N-acetyl-D-glucosamine + 24 UDP in the cytosol. isotetradecanoyl-lipoteichoic acid synthesis (n=24), linked, N-acetylglucosamine substituted (EC 2.7.8.-), encoded by Yersinia_enterocolitica_FORC_002__.RAST.CDS.188 or Yersinia_enterocolitica_FORC_002__.RAST.CDS.1131. MetaNetX MNXR67459.
- Isopentadecanoyllipoteichoic acid (n=24), linked, unsubstituted + 24 UDP-N-acetyl-alpha-D-glucosamine(2-) <-> 24 H+ + Isopentadecanoyllipoteichoic acid (n=24), linked, N-acetyl-D-glucosamine + 24 UDP in the cytosol. isopentadecanoyl-lipoteichoic acid synthesis (n=24), linked, N-acetylglucosamine substituted (EC 2.7.8.-), encoded by Yersinia_enterocolitica_FORC_002__.RAST.CDS.188 or Yersinia_enterocolitica_FORC_002__.RAST.CDS.1131. MetaNetX MNXR67460.
- Isohexadecanoyllipoteichoic acid (n=24), linked, unsubstituted + 24 UDP-N-acetyl-alpha-D-glucosamine(2-) <-> 24 H+ + Isohexadecanoyllipoteichoic acid (n=24), linked, N-acetyl-D-glucosamine + 24 UDP in the cytosol. isohexadecanoyl-lipoteichoic acid synthesis (n=24), linked, N-acetylglucosamine substituted (EC 2.7.8.-), encoded by Yersinia_enterocolitica_FORC_002__.RAST.CDS.188 or Yersinia_enterocolitica_FORC_002__.RAST.CDS.1131. MetaNetX MNXR67462.
- Isoheptadecanoyllipoteichoic acid (n=24), linked, unsubstituted + 24 UDP-N-acetyl-alpha-D-glucosamine(2-) <-> 24 H+ + Isoheptadecanoyllipoteichoic acid (n=24), linked, N-acetyl-D-glucosamine + 24 UDP in the cytosol. isoheptadecanoyl-lipoteichoic acid synthesis (n=24), linked, N-acetylglucosamine substituted (EC 2.7.8.-), encoded by Yersinia_enterocolitica_FORC_002__.RAST.CDS.188 or Yersinia_enterocolitica_FORC_002__.RAST.CDS.1131. MetaNetX MNXR67457.
- Peptidoglycan polymer (n-1 subunits) + Prenol-45n teichoic acid-alanine substituted <-> glycerol teichoic acid (n=45), linked, D-ala substituted + Undecaprenyl phosphate in the cytosol. Teichoic acid D-alanine substituted export, encoded by Yersinia_enterocolitica_FORC_002__.RAST.CDS.4266 and unknown gene. MetaNetX MNXR28654.
- UDP-N-acetyl-alpha-D-glucosamine(2-) + Undecaprenyl phosphate -> UMP + Undecaprenyl diphospho N-acetyl-glucosamine in the cytosol. UDP-N-acetylglucosamine:undecaprenylphosphate N-acetylglucosamine -1-phosphate transferase (EC 2.7.8.33), encoded by Yersinia_enterocolitica_FORC_002__.RAST.CDS.1131 or Yersinia_enterocolitica_FORC_002__.RAST.CDS.188. MetaNetX MNXR81467.
- UDP-N-acetylmuramoyl-L-alanyl-gamma-D-glutamyl-L-lysyl-D-alanyl-D-alanine + Undecaprenyl phosphate -> Undecaprenyl-diphospho-N-acetylmuramoyl-L-alanyl-gamma-D-glutamyl-L-lysyl-D-alanyl-D-alanine + UMP in the cytosol. phospho-N-acetylmuramoyl-pentapeptide-transferase (gamma-glutamate) (EC 2.7.8.13), encoded by Yersinia_enterocolitica_FORC_002__.RAST.CDS.715. MetaNetX MNXR55822.
- Undecaprenyl-diphospho-N-acetylmuramoyl-L-alanyl-gamma-D-glutamyl-L-lysyl-D-alanyl-D-alanine + UDP-N-acetyl-alpha-D-glucosamine(2-) -> H+ + Undecaprenyl-diphospho-N-acetylmuramoyl-(N-acetylglucosamine)-L-alanyl-gamma-D-glutamyl-L-lysyl-D-alanyl-D-alanine + UDP in the cytosol. UDP-N-acetylglucosamine-N-acetylmuramyl-(pentapeptide)pyrophosphoryl-undecaprenol N-acetylglucosamine transferase (EC 2.4.1.227), encoded by Yersinia_enterocolitica_FORC_002__.RAST.CDS.718. MetaNetX MNXR55984.
- ATP + Ammonium + Undecaprenyl-diphospho-N-acetylmuramoyl-(N-acetylglucosamine)-L-alanyl-gamma-D-glutamyl-L-lysyl-D-alanyl-D-alanine -> ADP + H+ + phosphate + Undecaprenyl-diphospho-N-acetylmuramoyl-(N-acetylglucosamine)-L-alanyl-D-isoglutaminyl-L-lysyl-D-alanyl-D-alanine in the cytosol. glutamine synthetase (uaaGgla) (EC 6.3.1.2), encoded by Yersinia_enterocolitica_FORC_002__.RAST.CDS.28. MetaNetX MNXR83020.
- Undecaprenyl phosphate + UDP-N-acetylmuramoyl-L-alanyl-D-glutamyl-meso-2,6-diaminopimeloyl-D-alanyl-D-alanine -> Undecaprenyl-diphospho-N-acetylmuramoyl-L-alanyl-D-glutamyl-meso-2,6-diaminopimeloyl-D-alanyl-D-alanine + UMP in the cytosol. phospho-N-acetylmuramoyl-pentapeptide-transferase (meso-2,6-diaminopimelate) (EC 2.7.8.13), encoded by Yersinia_enterocolitica_FORC_002__.RAST.CDS.715. MetaNetX MNXR4101.
- UDP-N-acetyl-alpha-D-glucosamine(2-) + Undecaprenyl-diphospho-N-acetylmuramoyl-L-alanyl-D-glutamyl-meso-2,6-diaminopimeloyl-D-alanyl-D-alanine -> H+ + Undecaprenyl-diphospho-N-acetylmuramoyl-(N-acetylglucosamine)-L-ala-D-glu-meso-2,6-diaminopimeloyl-D-ala-D-ala + UDP in the cytosol. UDP-N-acetylglucosamine-N-acetylmuramyl-(pentapeptide)pyrophosphoryl-undecaprenol N-acetylglucosamine transferase (EC 2.4.1.227), encoded by Yersinia_enterocolitica_FORC_002__.RAST.CDS.718. MetaNetX MNXR55985.
- ATP + Ammonium + Undecaprenyl-diphospho-N-acetylmuramoyl-(N-acetylglucosamine)-L-ala-D-glu-meso-2,6-diaminopimeloyl-D-ala-D-ala -> ADP + H+ + phosphate + Undecaprenyl-diphospho-N-acetylmuramoyl-(N-acetylglucosamine)-L-alanyl-D-glutaminyl-meso-2,6-diaminopimeloyl-D-alanyl-D-alanine in the cytosol. glutamine synthetase (uaagmda) (EC 6.3.1.2), encoded by Yersinia_enterocolitica_FORC_002__.RAST.CDS.28. MetaNetX MNXR83021.
- Peptidoglycan polymer (n-1 subunits) + H+ + Undecaprenyl-diphospho-N-acetylmuramoyl-(N-acetylglucosamine)-L-ala-D-glu-meso-2,6-diaminopimeloyl-D-ala-D-ala -> Peptidoglycan polymer (n subunits) + CO2 + Undecaprenyl diphosphate in the cytosol. Peptidoglycan subunit synthesis, encoded by Yersinia_enterocolitica_FORC_002__.RAST.CDS.779 or Yersinia_enterocolitica_FORC_002__.RAST.CDS.4181. MetaNetX MNXR67415.
- H2O + Undecaprenyl diphosphate -> H+ + phosphate + Undecaprenyl phosphate in the cytosol. undecaprenyl-diphosphatase (EC 3.6.1.27), encoded by Yersinia_enterocolitica_FORC_002__.RAST.CDS.3794. MetaNetX MNXR55989.
- Peptidoglycan polymer (n-1 subunits) + Prenol-45n teichoic acid-glucose substituted <-> glycerol teichoic acid (n=45), linked, glucose substituted + Undecaprenyl phosphate in the cytosol. Teichoic acid glucose substituted export, encoded by Yersinia_enterocolitica_FORC_002__.RAST.CDS.4266 and unknown gene. MetaNetX MNXR28653.
- Peptidoglycan polymer (n-1 subunits) + Prenol-45n teichoic acid <-> glycerol teichoic acid (n=45), linked, unsubstituted + Undecaprenyl phosphate in the cytosol. Teichoic acid unsubstituted export, encoded by unknown gene and Yersinia_enterocolitica_FORC_002__.RAST.CDS.4266. MetaNetX MNXR28652.
- H+ + NADPH + UDP-N-acetyl-3-O-(1-carboxyvinyl)-D-glucosamine -> NADP+ + UDP-N-acetylmuramate in the cytosol. UDP-N-acetylenolpyruvoylglucosamine reductase (EC 1.1.1.158), encoded by Yersinia_enterocolitica_FORC_002__.RAST.CDS.290. MetaNetX MNXR55988.
- L-alanine + ATP + UDP-N-acetylmuramate -> ADP + H+ + phosphate + UDP-N-acetylmuramoyl-L-alanine in the cytosol. UDP-N-acetylmuramoyl-L-alanine synthetase (EC 6.3.2.8), encoded by Yersinia_enterocolitica_FORC_002__.RAST.CDS.719. MetaNetX MNXR55986.
- ATP + D-Glutamate + UDP-N-acetylmuramoyl-L-alanine -> ADP + H+ + phosphate + UDP-N-acetylmuramoyl-L-alanyl-D-glutamate in the cytosol. UDP-N-acetylmuramoyl-L-alanyl-D-glutamate synthetase (EC 6.3.2.9), encoded by Yersinia_enterocolitica_FORC_002__.RAST.CDS.716. MetaNetX MNXR5205.
- meso-2,6-Diaminoheptanedioate + ATP + UDP-N-acetylmuramoyl-L-alanyl-D-glutamate -> ADP + H+ + phosphate + UDP-N-acetylmuramoyl-L-alanyl-D-gamma-glutamyl-meso-2,6-diaminopimelate in the cytosol. UDP-N-acetylmuramoyl-L-alanyl-D-glutamyl-meso-2,6-diaminopimelate synthetase (EC 6.3.2.13), encoded by Yersinia_enterocolitica_FORC_002__.RAST.CDS.713. MetaNetX MNXR5186.
- D-Alanyl-D-alanine + ATP + UDP-N-acetylmuramoyl-L-alanyl-D-gamma-glutamyl-meso-2,6-diaminopimelate -> ADP + H+ + phosphate + UDP-N-acetylmuramoyl-L-alanyl-D-glutamyl-meso-2,6-diaminopimeloyl-D-alanyl-D-alanine in the cytosol. UDP-N-acetylmuramoyl-L-alanyl-D-glutamyl-meso-2,6-diaminopimeloyl-D-alanyl-D-alanine synthetase (EC 6.3.2.15), no gene assigned. MetaNetX MNXR5251.
- Farnesyl diphosphate + 8 Isopentenyl diphosphate -> 8 Diphosphate + Undecaprenyl diphosphate in the cytosol. Undecaprenyl diphosphate synthase (EC 2.5.1.31), encoded by Yersinia_enterocolitica_FORC_002__.RAST.CDS.3489. MetaNetX MNXR55990.

Subsystem: Cell wall biosynthesis